TRUNC_100 (petemeng/metagenomics-best-practices): L-dopa and L-dopachrome biosynthesis
Organism: an organism or community that the file does not name
8 reactions and 1 gene.

1. catechol:oxygen oxidoreductase (rxn00043_c0), EC 1.14.18.1
   O2 + 2 Catechol -> 2 H2O + 2 1,2-Benzoquinone  (cytosol)
   Genes: TRUNC_100__k141_52048_16

2. L-Tyrosine,L-dopa:oxygen oxidoreductase (rxn01497_c0), EC 1.14.18.1
   O2 + L-Tyrosine -> H2O + Dopaquinone  (cytosol)
   Genes: TRUNC_100__k141_52048_16

3. rxn11972 (rxn11972_c0)
   Dopaquinone -> H+ + Leucodopachrome  (cytosol)

4. Hydroquinone:oxygen oxidoreductase (rxn01699_c0), EC 1.14.18.1
   O2 + 2 Quinol -> 2 H2O + 2 Chinone  (cytosol)
   Genes: TRUNC_100__k141_52048_16

5. Monophenol,L-dopa:oxygen oxidoreductase (rxn01716_c0), EC 1.14.18.1
   H+ + O2 + NADH + Tyramine -> H2O + NAD + Dopamine  (cytosol)
   Genes: TRUNC_100__k141_52048_16

6. rxn02609 (rxn02609_c0)
   L-Dopa + L-Dopachrome -> Dopaquinone + Leucodopachrome  (cytosol)

7. 5,6-Dihydroxyindole:oxygen oxidoreductase (rxn03337_c0), EC 1.14.18.1
   O2 + 2 DHI -> 2 H2O + 2 Indole-5,6-quinone  (cytosol)
   Genes: TRUNC_100__k141_52048_16

8. 4-Coumarate:oxygen oxidoreductase (rxn11971_c0), EC 1.14.18.1
   O2 + 4-Coumarate -> H2O + Caffeoquinone  (cytosol)
   Genes: TRUNC_100__k141_52048_16